Arginine and proline metabolism in Staphylococcus aureus subsp aureus CIG1835
Subsystem of AGORA2 Staphylococcus aureus subsp aureus CIG1835, a genome-scale metabolic model of Staphylococcus aureus subsp aureus CIG1835, version 2.01. It holds 24 reactions and 25 genes.

1. 5-deoxyadenosine nuclosidase (5DOAN)
   5-Deoxyadenosine + H2O → 5-deoxyribose + Adenine  (cytosol)

2. acetylornithine transaminase (ACOTA), EC 2.6.1.11
   N(2)-acetyl-L-ornithine + 2-Oxoglutarate ⇌ 2-acetamido-5-oxopentanoate + L-glutamate  (cytosol)
   Genes: 931441.3.402_7.peg
   MetaNetX MNXR30610

3. ornithine transacetylase (ORNTAC), EC 2.3.1.35
   N(2)-acetyl-L-ornithine + L-glutamate ⇌ N-acetyl-L-glutamate(2-) + Ornithine  (cytosol)
   Genes: 931441.3.2333_17.peg
   MetaNetX MNXR32051

4. acetylglutamate kinase (ACGK), EC 2.7.2.8
   N-acetyl-L-glutamate(2-) + ATP → N-acetyl-L-gamma-glutamyl phosphate(3-) + ADP  (cytosol)
   Genes: 931441.3.401_19_1.peg
   MetaNetX MNXR382

5. ornithine transaminase (ORNTA), EC 2.6.1.13
   2-Oxoglutarate + Ornithine → L-Glutamate 5-semialdehyde + L-glutamate  (cytosol)
   Genes: DH60_RS06155
   MetaNetX MNXR32050

6. Adenosylmethionine Decarboxylase (ADMDC), EC 4.1.1.50
   S-Adenosyl-L-methionine + H+ → S-Adenosylmethioninamine + CO2  (cytosol)
   Rhea 15984; KEGG R00178; MetaNetX MNXR95455

7. allophanate hydrolase (ALPHNH), EC 3.5.1.54
   Allophanate + H2O + 3 H+ → 2 CO2 + 2 Ammonium  (cytosol)
   Genes: (DH60_RS08500 or DH60_RS13635) and (DH60_RS13630 or DH60_RS08505)
   MetaNetX MNXR81667

8. amidase (AMID), EC 3.5.1.4
   4-Guanidinobutanamide + H2O → 4-Guanidinobutanoate + Ammonium  (cytosol)
   Genes: DH60_RS15965
   MetaNetX MNXR81677

9. amidase (AMID2), EC 3.5.1.4
   H2O + 2-Phenylacetamide → Ammonium + phenylacetate  (cytosol)
   Genes: DH60_RS15965
   MetaNetX MNXR81678

10. amidase (AMID4), EC 3.5.1.4
   Acetamide + H2O → Acetate + Ammonium  (cytosol)
   Genes: DH60_RS15965
   MetaNetX MNXR81680

11. amidase (AMID5), EC 3.5.1.4
   Acrylamide + H2O → acrylate + Ammonium  (cytosol)
   Genes: DH60_RS15965
   MetaNetX MNXR81681

12. Arginine deiminase (ARGDA), EC 3.5.3.6
   L-arginine + H2O → L-citrulline + Ammonium  (cytosol)
   Genes: DH60_RS05005
   MetaNetX MNXR81722

13. arginine decarboxylase (ARGDC), EC 4.1.1.19
   L-arginine + H+ → agmatinium(2+) + CO2  (cytosol)
   Genes: DH60_RS15185
   MetaNetX MNXR778

14. agmatinase (AGMT), EC 3.5.3.11
   agmatinium(2+) + H2O → Putrescine + Urea  (cytosol)
   MetaNetX MNXR558

15. urease (UREA), EC 3.5.1.5
   H2O + 2 H+ + Urea → CO2 + 2 Ammonium  (cytosol)
   Genes: (DH60_RS17060 and DH60_RS17050 and DH60_RS17055) or (DH60_RS17075 and DH60_RS17080 and DH60_RS17070 and DH60_RS17065)
   MetaNetX MNXR84402

16. Carbamate kinase (CBMKr), EC 2.7.2.2
   ATP + CO2 + Ammonium ⇌ ADP + Carbamoyl phosphate + 2 H+  (cytosol)
   Genes: DH60_RS04990 or DH60_RS10300
   MetaNetX MNXR81878

17. L-Erythro-4-Hydroxyglutamate:2-Oxoglutarate Aminotransferase (EHGLAT), EC 2.6.1.1
   2-Oxoglutarate + erythro-4-hydroxy-L-glutamate(1-) → 4-hydroxy-2-oxoglutarate(2-) + L-glutamate  (cytosol)
   Genes: DH60_RS15595
   MetaNetX MNXR33771

18. methylthioadenosine nucleosidase (MTAN), EC 3.2.2.16
   5-Methylthioadenosine + H2O → 5-Methylthio-D-ribose + Adenine  (cytosol)
   Genes: DH60_RS13590 and DH60_RS13590
   MetaNetX MNXR3638

19. Nitric Oxide Synthase (Intermediate Forming) (NOS1), EC 1.14.13.39
   L-arginine + H+ + NADPH + O2 → H2O + NADP+ + N-(omega)-Hydroxyarginine  (cytosol)
   Genes: DH60_RS15485
   MetaNetX MNXR102006

20. N-(omega)-Hydroxyarginine,NADPH:oxygen oxidoreductase (nitric-oxide-forming) (NWHARGOX), EC 1.14.13.165
   NADPH + 2 N-(omega)-Hydroxyarginine + 2 O2 → 2 L-citrulline + 2 H2O + H+ + NADP+ + 2 Nitric oxide  (cytosol)
   Genes: DH60_RS15485
   MetaNetX MNXR79457

21. L-ProlineNADP+ 5-oxidoreductase (P5CRyr), EC 1.5.1.2
   NADP+ + L-proline ⇌ 1-Pyrroline-5-carboxylate + 2 H+ + NADPH  (cytosol)
   Genes: DH60_RS13120
   MetaNetX MNXR7299

22. L-ProlineNAD+ 5-Oxidoreductase (PRO1x), EC 1.5.1.2, 1.5.99.8
   NAD+ + L-proline → 1-Pyrroline-5-carboxylate + 2 H+ + NADH  (cytosol)
   Genes: DH60_RS13120
   Rhea 14108; KEGG R01248; MetaNetX MNXR102303

23. Proline Dehydrogenase (PROD2), EC 1.5.-.-, 1.5.99.8
   FAD + L-proline → 1-Pyrroline-5-carboxylate + FADH2 + H+  (cytosol)
   Genes: DH60_RS14355
   KEGG R10507; MetaNetX MNXR103187

24. Proline dehydrogenase (trans-4-Hydroxy-L-proline) (PROD3), EC 1.5.99.8
   trans-4-hydroxy-L-proline + FAD ⇌ L-1-Pyrroline-3-hydroxy-5-carboxylate + FADH2 + H+  (cytosol)
   Genes: DH60_RS14355
   MetaNetX MNXR85051

Genes: 931441.3.401_19_1.peg, 931441.3.402_7.peg, DH60_RS08500, DH60_RS13635, DH60_RS13630, DH60_RS08505, DH60_RS15965, DH60_RS05005, DH60_RS15185, DH60_RS04990, DH60_RS10300, DH60_RS15595, DH60_RS13590, DH60_RS15485, DH60_RS06155, 931441.3.2333_17.peg, DH60_RS13120, DH60_RS14355, DH60_RS17060, DH60_RS17050, DH60_RS17055, DH60_RS17075, DH60_RS17080, DH60_RS17070, DH60_RS17065